A KEGG organism pathway
Organism: Nocardioides sp. LMS-CY (Prokaryotes > Bacteria > Actinomycetota > Nocardioides)
The steps and any description are KEGG's general ones. This genome's genes are matched to them by orthology.
Only part of this genome's gene assignments is listed here.

## Genes
- ligA (KM427_18515): DNA ligase (NAD+) [K01972; EC 6.5.1.2]
- dnaB (KM427_25175): replicative DNA helicase [K02314; EC 5.6.2.3]
- dnaG (KM427_17015): DNA primase [K02316; EC 2.7.7.101]
- polA (KM427_11370): DNA polymerase I [K02335; EC 2.7.7.7]
- dnaE (KM427_11170): DNA polymerase III subunit alpha [K02337; EC 2.7.7.7]
- dnaN (KM427_00010): DNA polymerase III subunit beta [K02338; EC 2.7.7.7]
- holA (KM427_17340): DNA polymerase III subunit delta [K02340; EC 2.7.7.7]
- KM427_02615: DNA polymerase III subunit gamma and tau [K02343; EC 2.7.7.7]
- rnhA (KM427_06945): ribonuclease HI [K03469; EC 3.1.26.4]

The pathway described above: DNA replication - Nocardioides sp. LMS-CY
KEGG pathway nocl03030
Class: Genetic Information Processing > Replication and repair
